AGORA2 Escherichia coli Envira 8 11: Peptide metabolism
Organism: Escherichia coli Envira 8 11
18 reactions and 9 genes.

1. Hydrolysis of L-alanyl-L-aspartate (ALAASP1c), EC 3.4.11.23
   L-alanyl-L-aspartate + H2O ⇌ L-alanine + L-aspartate  (cytosol)
   Genes: (ECENVIRA811_RS03120 or WP_001018194.1) or ECENVIRA811_RS27105 or ECENVIRA811_RS16020 or ECENVIRA811_RS07560 or ECENVIRA811_RS03600 or ECENVIRA811_RS07000 or ECENVIRA811_RS16680 or (ECENVIRA811_RS07000 or ECENVIRA811_RS01790)

2. Hydrolysis of L-alanyl-L-glutamine (ALAGLN1c), EC 3.4.11.23
   L-alanyl-L-glutamine + H2O ⇌ L-alanine + L-glutamine  (cytosol)
   Genes: (ECENVIRA811_RS03120 or WP_001018194.1) or ECENVIRA811_RS27105 or ECENVIRA811_RS16020 or ECENVIRA811_RS07560 or ECENVIRA811_RS03600 or ECENVIRA811_RS07000 or ECENVIRA811_RS16680 or (ECENVIRA811_RS01790 or ECENVIRA811_RS07000)

3. Hydrolysis of L-alanyl-L-glutamate (ALAGLU1c), EC 3.4.11.23
   L-alanyl-L-glutamate + H2O ⇌ L-alanine + L-glutamate  (cytosol)
   Genes: (ECENVIRA811_RS03120 or WP_001018194.1) or ECENVIRA811_RS27105 or ECENVIRA811_RS16020 or ECENVIRA811_RS07560 or ECENVIRA811_RS03600 or ECENVIRA811_RS07000 or ECENVIRA811_RS16680 or (ECENVIRA811_RS07000 or ECENVIRA811_RS01790)

4. Hydrolysis of L-alanylglycine (ALAGLY1c), EC 3.4.11.23
   L-alanylglycine + H2O ⇌ L-alanine + Glycine  (cytosol)
   Genes: (WP_001018194.1 or ECENVIRA811_RS03120) or ECENVIRA811_RS27105 or ECENVIRA811_RS16020 or ECENVIRA811_RS07560 or ECENVIRA811_RS03600 or ECENVIRA811_RS07000 or ECENVIRA811_RS16680 or (ECENVIRA811_RS07000 or ECENVIRA811_RS01790)

5. Hydrolysis of L-alanyl-L-histidine (ALAHIS1c), EC 3.4.11.23
   L-alanyl-L-histidine + H2O ⇌ L-alanine + L-histidine  (cytosol)
   Genes: (ECENVIRA811_RS03120 or WP_001018194.1) or ECENVIRA811_RS27105 or ECENVIRA811_RS16020 or ECENVIRA811_RS07560 or ECENVIRA811_RS03600 or ECENVIRA811_RS07000 or ECENVIRA811_RS16680 or (ECENVIRA811_RS01790 or ECENVIRA811_RS07000)

6. Hydrolysis of L-alanyl-L-leucine (ALALEU1c), EC 3.4.11.23
   L-alanyl-L-leucine + H2O ⇌ L-alanine + L-leucine  (cytosol)
   Genes: (WP_001018194.1 or ECENVIRA811_RS03120) or ECENVIRA811_RS27105 or ECENVIRA811_RS16020 or ECENVIRA811_RS07560 or ECENVIRA811_RS03600 or ECENVIRA811_RS07000 or ECENVIRA811_RS16680 or (ECENVIRA811_RS01790 or ECENVIRA811_RS07000)

7. Hydrolysis of L-alanyl-L-threonine (ALATHR1c), EC 3.4.11.23
   L-alanyl-L-threonine + H2O ⇌ L-alanine + L-threonine  (cytosol)
   Genes: (WP_001018194.1 or ECENVIRA811_RS03120) or ECENVIRA811_RS27105 or ECENVIRA811_RS16020 or ECENVIRA811_RS07560 or ECENVIRA811_RS03600 or ECENVIRA811_RS07000 or ECENVIRA811_RS16680 or (ECENVIRA811_RS01790 or ECENVIRA811_RS07000)

8. Hydrolysis of L-methionyl-L-alanine (METALA1c), EC 3.4.11.23
   H2O + L-methionyl-L-alanine ⇌ L-alanine + L-methionine  (cytosol)
   Genes: (WP_001018194.1 or ECENVIRA811_RS03120) or ECENVIRA811_RS27105 or ECENVIRA811_RS16020 or ECENVIRA811_RS07560 or ECENVIRA811_RS03600 or ECENVIRA811_RS07000 or ECENVIRA811_RS16680 or (ECENVIRA811_RS01790 or ECENVIRA811_RS07000)

9. Hydrolysis of Glycyl-L-methionine (GLYMET1c), EC 3.4.11.23
   Glycyl-L-methionine + H2O ⇌ Glycine + L-methionine  (cytosol)
   Genes: (WP_001018194.1 or ECENVIRA811_RS03120) or ECENVIRA811_RS27105 or ECENVIRA811_RS16020 or ECENVIRA811_RS07560 or ECENVIRA811_RS03600 or ECENVIRA811_RS07000 or ECENVIRA811_RS16680 or (ECENVIRA811_RS01790 or ECENVIRA811_RS07000)

10. Hydrolysis of Glycyl-L-asparagine (GLYASN1c), EC 3.4.11.23
   Glycyl-L-asparagine + H2O ⇌ L-asparagine + Glycine  (cytosol)
   Genes: (WP_001018194.1 or ECENVIRA811_RS03120) or ECENVIRA811_RS27105 or ECENVIRA811_RS16020 or ECENVIRA811_RS07560 or ECENVIRA811_RS03600 or ECENVIRA811_RS07000 or ECENVIRA811_RS16680 or (ECENVIRA811_RS07000 or ECENVIRA811_RS01790)

11. Hydrolysis of Glycyl-L-aspartate (GLYASP1c), EC 3.4.11.23
   Glycyl-L-aspartate + H2O ⇌ L-aspartate + Glycine  (cytosol)
   Genes: (ECENVIRA811_RS03120 or WP_001018194.1) or ECENVIRA811_RS27105 or ECENVIRA811_RS16020 or ECENVIRA811_RS07560 or ECENVIRA811_RS03600 or ECENVIRA811_RS07000 or ECENVIRA811_RS16680 or (ECENVIRA811_RS07000 or ECENVIRA811_RS01790)

12. Hydrolysis of Glycyl-L-glutamine (GLYGLN1c), EC 3.4.11.23
   Glycyl-L-glutamine + H2O ⇌ L-glutamine + Glycine  (cytosol)
   Genes: (ECENVIRA811_RS03120 or WP_001018194.1) or ECENVIRA811_RS27105 or ECENVIRA811_RS16020 or ECENVIRA811_RS07560 or ECENVIRA811_RS03600 or ECENVIRA811_RS07000 or ECENVIRA811_RS16680 or (ECENVIRA811_RS07000 or ECENVIRA811_RS01790)

13. Hydrolysis of Glycyl-L-glutamate (GLYGLU1c), EC 3.4.11.23
   Glycyl-L-glutamate + H2O ⇌ L-glutamate + Glycine  (cytosol)
   Genes: (ECENVIRA811_RS03120 or WP_001018194.1) or ECENVIRA811_RS27105 or ECENVIRA811_RS16020 or ECENVIRA811_RS07560 or ECENVIRA811_RS03600 or ECENVIRA811_RS07000 or ECENVIRA811_RS16680 or (ECENVIRA811_RS07000 or ECENVIRA811_RS01790)

14. Hydrolysis of Glycylleucine (GLYLEUHYDROc), EC 3.4.11.2
   Glycylleucine + H2O ⇌ Glycine + L-leucine  (cytosol)
   Genes: (ECENVIRA811_RS03120 or WP_001018194.1) or ECENVIRA811_RS27105 or ECENVIRA811_RS16020 or ECENVIRA811_RS07560 or ECENVIRA811_RS03600 or ECENVIRA811_RS07000 or ECENVIRA811_RS16680 or (ECENVIRA811_RS01790 or ECENVIRA811_RS07000)

15. Hydrolysis of Glycylphenylalanine (GLYPHEHYc), EC 3.4.11.2
   Glycylphenylalanine + H2O ⇌ Glycine + L-phenylalanine  (cytosol)
   Genes: (WP_001018194.1 or ECENVIRA811_RS03120) or ECENVIRA811_RS27105 or ECENVIRA811_RS16020 or ECENVIRA811_RS07560 or ECENVIRA811_RS03600 or ECENVIRA811_RS07000 or ECENVIRA811_RS16680 or (ECENVIRA811_RS07000 or ECENVIRA811_RS01790)

16. Hydrolysis of Prolylglycine (GLYPROPRO1c), EC 3.4.13.18
   Glycylproline + H2O ⇌ Glycine + L-proline  (cytosol)
   Genes: (WP_001018194.1 or ECENVIRA811_RS03120) or ECENVIRA811_RS27105 or ECENVIRA811_RS16020 or ECENVIRA811_RS07560 or ECENVIRA811_RS03600 or ECENVIRA811_RS07000 or ECENVIRA811_RS16680 or (ECENVIRA811_RS01790 or ECENVIRA811_RS07000)

17. Hydrolysis of Glycyl-L-tyrosine (GLYTYR1c), EC 3.4.11.23
   Glycyl-L-tyrosine + H2O ⇌ Glycine + L-tyrosine  (cytosol)
   Genes: (ECENVIRA811_RS03120 or WP_001018194.1) or ECENVIRA811_RS27105 or ECENVIRA811_RS16020 or ECENVIRA811_RS07560 or ECENVIRA811_RS03600 or ECENVIRA811_RS07000 or ECENVIRA811_RS16680 or (ECENVIRA811_RS07000 or ECENVIRA811_RS01790)

18. Gly-Cys aminopeptidase (AMPTASEGC)
   Gly-Cys + H2O → L-cysteine + Glycine  (cytosol)
   Genes: (ECENVIRA811_RS03120 or WP_001018194.1) or ECENVIRA811_RS27105 or ECENVIRA811_RS16020 or ECENVIRA811_RS07560 or ECENVIRA811_RS03600 or ECENVIRA811_RS07000 or ECENVIRA811_RS16680 or (ECENVIRA811_RS01790 or ECENVIRA811_RS07000)

Genes: ECENVIRA811_RS03120, WP_001018194.1, ECENVIRA811_RS27105, ECENVIRA811_RS16020, ECENVIRA811_RS07560, ECENVIRA811_RS03600, ECENVIRA811_RS07000, ECENVIRA811_RS16680, ECENVIRA811_RS01790